One carbon pool by folate in Lactobacillus delbrueckii subsp. bulgaricus
Subsystem of Lactobacillus delbrueckii subsp. bulgaricus CNCM I-1632 (Tjmoutinho/Lactobacillus), a genome-scale metabolic model of Lactobacillus delbrueckii subsp. bulgaricus. It holds 11 reactions and 7 genes.
The model file names no subsystems; reactions are grouped by the subsystem or pathway that their identifiers have in BiGG, VMH, KEGG or MetaCyc, so a group may be only a fragment of its pathway.

reaction | equation | compartment | EC | gene rule | PMID
rxn00910_c: 5-methyltetrahydrofolate:NADP+ oxidoreductase | NADP + 5-Methyltetrahydrofolate ⇌ NADPH + H+ + 5-10-Methylenetetrahydrofolate | cytosol | 1.5.1.20 | 1042399_._3_._peg_._252 | -
rxn00907_c: 5,10-methylenetetrahydrofolate:NADP+ oxidoreductase | NADP + 5-10-Methylenetetrahydrofolate ⇌ NADPH + 5-10-Methenyltetrahydrofolate | cytosol | 1.5.1.5 | 1042399_._3_._peg_._161 and 1042399_._3_._peg_._161 | -
rxn01211_c: 5,10-Methenyltetrahydrofolate 5-hydrolase(decyclizing) | H2O + 5-10-Methenyltetrahydrofolate ⇌ H+ + 10-Formyltetrahydrofolate | cytosol | 3.5.4.9 | 1042399_._3_._peg_._765 or (1042399_._3_._peg_._161 and 1042399_._3_._peg_._161) | -
rxn00690_c: Formate:tetrahydrofolate ligase (ADP-forming) | ATP + Formate + Tetrahydrofolate ⇌ ADP + Phosphate + 10-Formyltetrahydrofolate | cytosol | 6.3.4.3 | 1042399_._3_._peg_._765 | -
rxn03005_c: rxn03005 | 2 H+ + Tetrahydrofolate + N-Formyl-GAR ⇌ H2O + 5-10-Methenyltetrahydrofolate + GAR | cytosol | 2.1.2.2 | 1042399_._3_._peg_._148 | -
rxn01652_c: S-Aminomethyldihydrolipoylprotein:(6S)-tetrahydrofolate aminomethyltransferase (ammonia-forming) | H2O + 5-10-Methenyltetrahydrofolate ⇌ H+ + 5-Formyltetrahydrofolate | cytosol | 2.1.2.10 | 1042399_._3_._peg_._148 | -
rxn02283_c: 5-Formyltetrahydrofolate:L-glutamate N-formiminotransferase | L-Glutamate + 5-Formyltetrahydrofolate ⇌ H+ + Tetrahydrofolate + N-Formyl-L-glutamate | cytosol | 2.1.2.5 | 1042399_._3_._peg_._174 | -
rxn00686_c: 5,6,7,8-Tetrahydrofolate:NADP+ oxidoreductase | NADP + Tetrahydrofolate ⇌ NADPH + H+ + Dihydrofolate | cytosol | 1.5.1.3 | 1042399_._3_._peg_._598 | -
rxn01602_c: Dihydrofolate:NADP+ oxidoreductase | NADP + Dihydrofolate ⇌ NADPH + H+ + Folate | cytosol | 1.5.1.3 | 1042399_._3_._peg_._598 | -
rxn01653_c: 5-Formyltetrahydrofolate cyclo-ligase (ADP-forming) | ATP + 5-Formyltetrahydrofolate → ADP + Phosphate + 5-10-Methenyltetrahydrofolate | cytosol | 6.3.3.2 | 1042399_._3_._peg_._986 | -
rxn04954_c: 5-methyltetrahydrofolate:NAD+ oxidoreductase | NAD + 5-Methyltetrahydrofolate ⇌ NADH + H+ + 5-10-Methylenetetrahydrofolate | cytosol | 1.5.1.20 | 1042399_._3_._peg_._252 | -